One subsystem of AGORA2 Escherichia coli 2850750, a genome-scale metabolic model of Escherichia coli 2850750, version 2.01: 8 reactions and 20 genes.

1. Aminobutyraldehyde Dehydrogenase, EC 1.2.1.-, 1.2.1.19, 1.2.1.3
   4-Aminobutanal + H2O + NAD+ => 4-Aminobutanoate + 2 H+ + NADH  (cytosol)
   Genes: (WP_001075711.1 or WP_000153502.1 or WP_000115948.1 or WP_000183978.1) or EC2850750_RS09765 or (WP_001289162.1 or EC2850750_RS20570 or WP_001375360.1) or EC2850750_RS09620

2. 4-Aminobutyraldehyde:nad[c]+ oxidoreductase, EC 1.2.1.3
   4-Aminobutanal + H2O + NADP+ <=> 4-Aminobutanoate + 2 H+ + NADPH  (cytosol)
   Genes: WP_001075711.1 or WP_000115948.1 or WP_000153502.1 or WP_000183978.1

3. Aspartate 1-Decarboxylase, EC 4.1.1.11, 4.1.1.15
   L-aspartate + H+ => beta-alanine + CO2  (cytosol)
   Genes: 1116019.3.332.peg

4. beta-Alanyl-N(pai)-methyl-L-histidine hydrolase
   Anserine + H2O <=> 3-Methylhistidine + beta-alanine  (cytosol)
   Genes: WP_000444561.1

5. N-(D-1-carboxyethyl)-beta-alanine:NAD+ oxidoreductase(beta-alanine-forming)
   beta-Alanopine + H2O + NAD+ <=> beta-alanine + H+ + NADH + Pyruvate  (cytosol)
   Genes: EC2850750_RS00610 or WP_001713904.1 or EC2850750_RS01305 or EC2850750_RS26560

6. N-Acetyl-beta-alanine amidohydrolase
   H2O + N-Acetyl-beta-alanine <=> Acetate + beta-alanine  (cytosol)
   Genes: WP_000271155.1 or EC2850750_RS04700 or WP_001324786.1

7. beta-Alanyl-CoA cmmonia-lyase
   beta-Alanyl-CoA <=> H+ + Ammonium + acryloyl-CoA(4-)  (cytosol)
   Genes: WP_001634880.1 or EC2850750_RS23500

8. Beta-Aminopropion Aldehyde:NAD+ Oxidoreductase
   beta-Aminopropion aldehyde + H2O + NAD+ => beta-alanine + 2 H+ + NADH  (cytosol)
   Genes: (WP_001075711.1 or WP_000183978.1 or WP_000153502.1 or WP_000115948.1) or EC2850750_RS09620

Subsystem: Beta-alanine metabolism